One subsystem of Clostridioides difficile 630_GCF_000009205.2.seed (wupeng1998/PEAR), a genome-scale metabolic model of Clostridioides difficile 630: 4 reactions and 6 genes.
The model file names no subsystems; reactions are grouped by the subsystem or pathway that their identifiers have in BiGG, VMH, KEGG or MetaCyc, so a group may be only a fragment of its pathway.

- Pyruvate + Ciliatine <=> L-Alanine + Phosphonoacetaldehyde in the cytosol. (2-Aminoethyl)phosphonate:pyruvate aminotransferase (EC 2.6.1.37), encoded by WP_011861713.1.
- H2O + Phosphonoacetaldehyde => Phosphate + H+ + Acetaldehyde in the cytosol. 2-Phosphonoacetaldehyde phosphonohydrolase (EC 3.11.1.1), encoded by WP_011861713.1.
- ATP + (methyl)phosphonate => Adenine + RPnTP in the cytosol. ATP:methylphosphonate 5-triphosphoribosyltransferase (EC 2.7.8.37), encoded by WP_011861994.1 or WP_009892101.1 or phnG or WP_011861993.1.
- H2O + RPnTP => PPi + 2 H+ + 1-O-(methylphosphinato)-5-O-phosphonato-alpha-D-ribofuranose in the cytosol. RXN0-6733 (EC 3.6.1.63), encoded by KNZ77_RS17770.

Subsystem: Phosphonate and phosphinate metabolism